Organism: Saccharomyces cerevisiae
Category: Metabolic

Description:
The biosynthesis of cardiolipin (CL) begins in the endoplasmic reticulum. Glycerone phosphate interacts with an NADPH resulting in the release of NADP and glycerol 3-phosphate. Glycerol 3-phosphate reacts with glycerol-3-phosphate O-acyltransferase resulting in the release of 1-acyl-sn-glycerol 3-phosphate (lysophosphatidic acid or LysoPA). The resulting compound reacts with an acyl-CoA via lysophosphatidate acyltransferase, resulting in the release of a phosphatidic acid (PA or 1,2-diacyl-sn-glycerol 3-phosphate). Phosphatidic acid is transported to the mitochondrial outer membrane. Once in, it gets transported into the mitochondrial inner membrane. The phosphatidic acid reacts with cytidine triphosphate through a phosphatidate cytidyltransferase resulting in the release of a CDP-diacylglycerol (CDP-DG). The resulting compound reacts with a glycerol 3-phosphate through a CDP-diacylglycerol-glycerol-3-phosphate 3-phosphatidyltransferase resulting in the release of cytidine monophosphate and phosphatidylglycerophosphate (PGP). PGP reacts with phosphatidylglycerophosphatase GEP4 resulting in the release of phosphatidylglycerol (PG). PG reacts with a CDP-DG through a cardiolipin synthase resulting in the release of CL and cytidine monophosphate. Cardiolipin remodelling begins with the removal of an acyl chain to form 1-monolysocardiolipin (1-MLCL) via the lipase Cld1p. This is followed by the enzyme Taz1p transferring an acyl chain from a phospholipid (e.g. phosphatidylcholine) to reform cardiolipin.

Proteins:
Glycerol-3-phosphate O-acyltransferase 2 (GPT2, P36148); Glycerol-3-phosphate O-acyltransferase 1 (SCT1, P32784); acyl-CoA:lyso-phospholipid acyltransferase (ALE1, Q08548); Probable 1-acyl-sn-glycerol-3-phosphate acyltransferase (SLC1, P33333); Lipase 4 (TGL4, P36165); Lysophosphatidic acid:oleoyl-CoA acyltransferase 1 (LOA1, Q06508); Lipase 5 (TGL5, Q12043); CDP-diacylglycerol--glycerol-3-phosphate 3-phosphatidyltransferase (PGS1, P25578); Phosphatidate cytidylyltransferase, mitochondrial (TAM41, P53230); Phosphatidylglycerophosphatase GEP4, mitochondrial (GEP4, P38812); Protein UPS1, mitochondrial (UPS1, Q05776); Mitochondrial distribution and morphology protein 34 (MDM34, P53083); Phosphatidate cytidylyltransferase (CDS1, P38221); Mitochondrial distribution and morphology protein 35 (MDM35, O60200); Maintenance of mitochondrial morphology protein 1 (MMM1, P41800); Mitochondrial distribution and morphology protein 10 (MDM10, P18409); Mitochondrial distribution and morphology protein 12 (MDM12, Q92328); Cardiolipin synthase (CMP-forming) (CRD1, Q07560); lipase Cldp1 (CENPK1137D_3078, N1P9W4); transacylase Taz1p (CENPK1137D_1833, N1NWI7)

Metabolites:
(2E)-Hexadecenoyl-CoA; 1-MLCL(0:0/16:0/16:0/16:0); 1-palmitoylglycerol 3-phosphate; 2-MLCL(16:0/16:0/16:0/0:0); CDP-DG(10:0/15:1(11Z)); CDP-DG(20:1(13Z)/23:1(11Z)); CL(10:0/15:1(11Z)/20:1(13Z)/23:1(11Z)); Coenzyme A; Cytidine monophosphate; Cytidine triphosphate; Glycerol 3-phosphate; Glycerone phosphate; Hydrogen Ion; NADP; NADPH; PA(10:0/15:1(11Z)); PG(16:0/16:0); PGP(16:0/16:0); Palmityl-CoA; Phosphate; Pyrophosphate; Water

Reactions:
1. Hydrogen Ion + Glycerone phosphate + NADPH => NADP + Glycerol 3-phosphate
2. (2E)-Hexadecenoyl-CoA + Glycerol 3-phosphate => Coenzyme A + 1-palmitoylglycerol 3-phosphate; catalysed by Glycerol-3-phosphate O-acyltransferase (GPT2, SCT1)
3. Palmityl-CoA + 1-palmitoylglycerol 3-phosphate => Coenzyme A + PA(10:0/15:1(11Z)); catalysed by oleoyl-CoA: lysophosphatidate acyltransferase (LOA1, ALE1, TGL4, SLC1, TGL5)
4. Transport: PA(10:0/15:1(11Z)) [Mitochondrial Outer Membrane] => PA(10:0/15:1(11Z)) [Inner Membrane]; transporter: Ups1/Mdm35p heterodimer (UPS1, MDM35)
5. Transport: PA(10:0/15:1(11Z)) [Endoplasmic Reticulum] => PA(10:0/15:1(11Z)) [Mitochondrial Outer Membrane]; transporter: ERMES COMPLEX (MMM1, MDM12, MDM10, MDM34)
6. Cytidine triphosphate + Hydrogen Ion + PA(10:0/15:1(11Z)) => Pyrophosphate + CDP-DG(10:0/15:1(11Z)); catalysed by Phosphatidate cytidylyltransferase (CDS1, TAM41); EC 2.7.7.41
7. Glycerol 3-phosphate + CDP-DG(10:0/15:1(11Z)) => Cytidine monophosphate + PGP(16:0/16:0) + Hydrogen Ion; catalysed by CDP-diacylglycerol--glycerol-3-phosphate 3-phosphatidyltransferase (PGS1); EC 2.7.8.5
8. Water + PGP(16:0/16:0) => PG(16:0/16:0) + Phosphate; catalysed by Phosphatidylglycerophosphatase GEP4, mitochondrial (GEP4); EC 3.1.3.27
9. PG(16:0/16:0) + CDP-DG(20:1(13Z)/23:1(11Z)) => Cytidine monophosphate + Hydrogen Ion + CL(10:0/15:1(11Z)/20:1(13Z)/23:1(11Z)); catalysed by Cardiolipin synthase (CMP-forming) (CRD1); EC 2.7.8.41
10. CL(10:0/15:1(11Z)/20:1(13Z)/23:1(11Z)) => CL(10:0/15:1(11Z)/20:1(13Z)/23:1(11Z)) (the change is not specified)
11. CL(10:0/15:1(11Z)/20:1(13Z)/23:1(11Z)) => 1-MLCL(0:0/16:0/16:0/16:0); catalysed by lipase Cldp1 (CENPK1137D_3078)
12. 1-MLCL(0:0/16:0/16:0/16:0) => 2-MLCL(16:0/16:0/16:0/0:0)
13. 2-MLCL(16:0/16:0/16:0/0:0) => 2-MLCL(16:0/16:0/16:0/0:0) (the change is not specified)
14. 2-MLCL(16:0/16:0/16:0/0:0) => CL(10:0/15:1(11Z)/20:1(13Z)/23:1(11Z)); catalysed by transacylase Taz1p (CENPK1137D_1833)

Pathway: Cardiolipin Biosynthesis CL(10:0/15:1(11Z)/20:1(13Z)/23:1(11Z)) (SMP0004205, PW005003)